Pseudomonas_aeruginosa_PAO1_SEED_model (cdanielmachado/carveme_paper): Biosynthesis of 12-, 14- and 16-membered macrolides
Organism: Pseudomonas aeruginosa PAO1
3 reactions and 1 gene.
The model file names no subsystems; reactions are grouped by the subsystem or pathway that their identifiers have in BiGG, VMH, KEGG or MetaCyc, so a group may be only a fragment of its pathway.

reaction | equation | compartment | EC | gene rule | PMID
rxn04323 | NADPH + O2 + H+ + YC-17 ⇌ H2O + NADP + Neomethymycin | cytosol_0 | 1.14.13.185 | pobA | -
rxn04324 | NADPH + O2 + H+ + YC-17 ⇌ H2O + NADP + Methymycin | cytosol_0 | - | pobA | -
rxn04325 | NADPH + O2 + H+ + Narbomycin ⇌ H2O + NADP + Pikromycin | cytosol_0 | - | pobA | -